One subsystem of SRR9219980.asm1 (Gibbons-Lab/2021_microbiome_course_data), a genome-scale metabolic model of an organism or community that the file does not name: 120 reactions and 131 genes.
The model file names no subsystems; reactions are grouped by the subsystem or pathway that their identifiers have in BiGG, VMH, KEGG or MetaCyc, so a group may be only a fragment of its pathway.

1. 4-amino-4-deoxychorismate synthase, EC 2.6.1.85
   Chorismate + L-Glutamine => 4-amino-4-deoxychorismate + L-Glutamate  (cytosol)
   Genes: k141_177_94 or k141_177_95 or k141_177_96 or (k141_177_95 and k141_177_96) or (k141_177_95 and k141_40_167) or (k141_40_166 and k141_40_167)

2. 4-aminobenzoate synthase, EC 4.1.3.38
   4-amino-4-deoxychorismate => 4-Aminobenzoate + H+ + Pyruvate  (cytosol)
   Genes: k141_177_94 or k141_177_95 or k141_252_24 or k141_46_47 or (k141_177_95 and k141_177_96)

3. Dihydropteroate synthase, EC 2.5.1.15
   4-Aminobenzoate + 6-hydroxymethyl-dihydropterin pyrophosphate => Dihydropteroate + Diphosphate  (cytosol)
   Genes: k141_93_46

4. Dihydrofolate synthase, EC 6.3.2.12, 6.3.2.17
   ATP + Dihydropteroate + L-Glutamate => ADP + 7,8-Dihydrofolate + H+ + Phosphate  (cytosol)
   Genes: k141_241_28

5. Dihydrofolate reductase, EC 1.5.1.3
   7,8-Dihydrofolate + H+ + NADPH <=> NADP+ + 5,6,7,8-Tetrahydrofolate  (cytosol)
   Genes: k141_209_84 or k141_209_85 or k141_239_10 or k141_93_46

6. 1-deoxy-D-xylulose 5-phosphate synthase, EC 2.2.1.7
   Glyceraldehyde 3-phosphate + H+ + Pyruvate => CO2 + 1-deoxy-D-xylulose 5-phosphate  (cytosol)
   Genes: k141_40_122

7. 1-deoxy-D-xylulose reductoisomerase, EC 1.1.1.267
   1-deoxy-D-xylulose 5-phosphate + H+ + NADPH => 2-C-methyl-D-erythritol 4-phosphate + NADP+  (cytosol)
   Genes: k141_154_38

8. 2-C-methyl-D-erythritol 4-phosphate cytidylyltransferase, EC 2.7.7.60
   2-C-methyl-D-erythritol 4-phosphate + CTP + H+ => 4-(cytidine 5'-diphospho)-2-C-methyl-D-erythritol + Diphosphate  (cytosol)
   Genes: k141_163_8

9. 4-(cytidine 5'-diphospho)-2-C-methyl-D-erythritol kinase, EC 2.7.1.148
   4-(cytidine 5'-diphospho)-2-C-methyl-D-erythritol + ATP => 2-phospho-4-(cytidine 5'-diphospho)-2-C-methyl-D-erythritol + ADP + H+  (cytosol)
   Genes: k141_36_22

10. 2-C-methyl-D-erythritol 2,4-cyclodiphosphate synthase, EC 4.6.1.12
   2-phospho-4-(cytidine 5'-diphospho)-2-C-methyl-D-erythritol => 2-C-methyl-D-erythritol 2,4-cyclodiphosphate + CMP  (cytosol)
   Genes: k141_203_5

11. 2C-methyl-D-erythritol 2,4 cyclodiphosphate dehydratase
   2-C-methyl-D-erythritol 2,4-cyclodiphosphate + NADH => 1-hydroxy-2-methyl-2-(E)-butenyl 4-diphosphate + H2O + NAD+  (cytosol)
   Genes: k141_154_36

12. 1-hydroxy-2-methyl-2-(E)-butenyl 4-diphosphate reductase (dmpp), EC 1.17.1.2
   1-hydroxy-2-methyl-2-(E)-butenyl 4-diphosphate + H+ + NADH => Dimethylallyl diphosphate + H2O + NAD+  (cytosol)
   Genes: k141_33_69

13. Dimethylallyltranstransferase, EC 2.5.1.1
   Dimethylallyl diphosphate + Isopentenyl diphosphate => Geranyl diphosphate + Diphosphate  (cytosol)
   Genes: k141_188_45 or k141_40_121

14. Geranyltranstransferase, EC 2.5.1.10
   Geranyl diphosphate + Isopentenyl diphosphate => Farnesyl diphosphate + Diphosphate  (cytosol)
   Genes: k141_154_41 or k141_172_54 or k141_188_45 or k141_40_121

15. Octaprenyl pyrophosphate synthase, EC 2.5.1.90
   Farnesyl diphosphate + 5 Isopentenyl diphosphate => All-trans-Octaprenyl diphosphate + 5 Diphosphate  (cytosol)
   Genes: k141_188_45

16. 1,4-dihydroxy-2-naphthoate octaprenyltransferase, EC 2.5.1.74
   1,4-Dihydroxy-2-naphthoate + H+ + All-trans-Octaprenyl diphosphate => 2-Demethylmenaquinol 8 + CO2 + Diphosphate  (cytosol)
   Genes: k141_188_49

17. S-adenosylmethione:2-demthylmenaquinole methyltransferase (menaquinone 8), EC 2.1.1.163
   2-Demethylmenaquinol 8 + S-Adenosyl-L-methionine => S-Adenosyl-L-homocysteine + H+ + Menaquinol 8  (cytosol)
   Genes: k141_188_51

18. Undecaprenyl diphosphate synthase, EC 2.5.1.31
   Farnesyl diphosphate + 8 Isopentenyl diphosphate + H+ => 8 Diphosphate + Undecaprenyl diphosphate  (cytosol)
   Genes: k141_154_41 or k141_172_54 or (k141_154_41 and k141_188_45)

19. Isopentenyl-diphosphate D-isomerase, EC 5.3.3.2
   Isopentenyl diphosphate <=> Dimethylallyl diphosphate  (cytosol)
   Genes: k141_40_146

20. 1-hydroxy-2-methyl-2-(E)-butenyl 4-diphosphate reductase (ipdp), EC 1.17.1.2
   1-hydroxy-2-methyl-2-(E)-butenyl 4-diphosphate + H+ + NADH => H2O + Isopentenyl diphosphate + NAD+  (cytosol)
   Genes: k141_33_69

21. Thiazole phosphate synthesis
   ATP + L-Cysteine + 1-deoxy-D-xylulose 5-phosphate + L-Tyrosine => 4-Hydroxy-benzyl alcohol + 4-Methyl-5-(2-phosphoethyl)-thiazole + L-Alanine + AMP + CO2 + H2O + H+ + Diphosphate  (cytosol)
   Genes: k141_106_10 or k141_209_109 or k141_246_24 or k141_252_9 or (k141_172_84 and k141_209_109) or (k141_172_84 and k141_246_24) or (k141_172_85 and k141_246_24) or (k141_209_109 and k141_252_9) or (k141_209_109 and k141_4_102) or (k141_246_24 and k141_252_9) or (k141_246_24 and k141_4_102) or (k141_209_109 and k141_40_12 and k141_40_13) or (k141_172_85 and k141_209_109 and k141_252_9 and k141_40_12) or (k141_172_85 and k141_252_9 and k141_40_11 and k141_40_12)

22. Thiamine-phosphate diphosphorylase, EC 2.5.1.3
   2-Methyl-4-amino-5-hydroxymethylpyrimidine diphosphate + 4-Methyl-5-(2-phosphoethyl)-thiazole + H+ => Diphosphate + Thiamin monophosphate  (cytosol)
   Genes: k141_105_10 or k141_105_7 or k141_246_23

23. Thiamine-phosphate kinase, EC 2.7.4.16
   ATP + Thiamin monophosphate => ADP + Thiamine diphosphate  (cytosol)
   Genes: k141_172_85 or k141_29_10

24. Thiamin pyrophosphatase, EC 3.6.1.-, 3.6.1.15
   H2O + Thiamine diphosphate => H+ + Phosphate + Thiamin monophosphate  (cytosol)
   Genes: k141_33_23 or k141_35_34

25. Alanine transaminase
   L-Alanine + Pyridoxal 5'-phosphate => Pyridoxamine 5'-phosphate + Pyruvate  (cytosol)
   Genes: k141_4_85

26. Hypothetical enyme, EC 3.1.3.74
   H2O + Pyridoxamine 5'-phosphate => Phosphate + Pyridoxamine  (cytosol)
   Genes: k141_240_20 or k141_33_23

27. Pyridoxamine kinase, EC 2.7.1.35
   ATP + Pyridoxamine => ADP + H+ + Pyridoxamine 5'-phosphate  (cytosol)
   Genes: k141_4_112

28. Pyridoxamine 5'-phosphate oxidase, EC 1.4.3.5
   H2O + O2 + Pyridoxamine 5'-phosphate => Hydrogen peroxide + Ammonium + Pyridoxal 5'-phosphate  (cytosol)

29. D-alanine transaminase
   D-Alanine + Pyridoxal 5'-phosphate => Pyridoxamine 5'-phosphate + Pyruvate  (cytosol)
   Genes: k141_4_85

30. Pyridoxal 5-phosphate phosphatase, EC 3.1.3.74
   H2O + Pyridoxal 5'-phosphate => Phosphate + Pyridoxal  (cytosol)
   Genes: k141_226_87 or k141_240_20 or k141_33_23 or k141_37_1 or k141_84_11

31. Pyridoxal 5-phosphate synthase, EC 4.3.3.6
   Glyceraldehyde 3-phosphate + L-Glutamine + D-Ribulose 5-phosphate <=> L-Glutamate + 3 H2O + H+ + Phosphate + Pyridoxal 5'-phosphate  (cytosol)
   Genes: k141_151_2 or (k141_151_1 and k141_151_2)

32. Glutamyl-tRNA synthetase, EC 6.1.1.17, 6.1.1.24
   ATP + L-Glutamate + TRNA (Glu) => AMP + L-Glutamyl-tRNA(Glu) + Diphosphate  (cytosol)
   Genes: k141_172_162 or k141_172_164

33. Glutamyl-tRNA reductase, EC 1.2.1.70
   L-Glutamyl-tRNA(Glu) + H+ + NADPH => L-Glutamate 1-semialdehyde + NADP+ + TRNA (Glu)  (cytosol)
   Genes: k141_172_55

34. Glutamate-1-semialdehyde aminotransferase, EC 5.4.3.8
   L-Glutamate 1-semialdehyde <=> 5-Amino-4-oxopentanoate  (cytosol)
   Genes: k141_172_61

35. Porphobilinogen synthase, EC 4.2.1.24
   2 5-Amino-4-oxopentanoate => 2 H2O + H+ + Porphobilinogen  (cytosol)
   Genes: k141_172_60

36. Hydroxymethylbilane synthase, EC 2.5.1.61, 4.3.1.8
   H2O + 4 Porphobilinogen => Hydroxymethylbilane + 4 Ammonium  (cytosol)
   Genes: k141_172_57

37. Uroporphyrinogen-III synthase, EC 4.2.1.75
   Hydroxymethylbilane => H2O + Uroporphyrinogen III  (cytosol)
   Genes: k141_172_58

38. Uroporphyrinogen methyltransferase, EC 2.1.1.107
   2 S-Adenosyl-L-methionine + Uroporphyrinogen III => 2 S-Adenosyl-L-homocysteine + Dihydrosirohydrochlorin + H+  (cytosol)
   Genes: k141_172_58

39. Sirohydrochlorin dehydrogenase (NAD), EC 1.3.1.76
   Dihydrosirohydrochlorin + NAD+ => H+ + NADH + Sirohydrochlorin  (cytosol)
   Genes: k141_172_58

40. Sirohydrochlorin ferrochelatase, EC 4.99.1.4
   Fe2+ + Sirohydrochlorin => 3 H+ + Siroheme  (cytosol)
   Genes: k141_172_58

41. Uroporphyrinogen decarboxylase (uroporphyrinogen III), EC 4.1.1.37
   4 H+ + Uroporphyrinogen III => 4 CO2 + Coproporphyrinogen III  (cytosol)

42. Coproporphyrinogen oxidase (O2 required), EC 1.3.3.3
   Coproporphyrinogen III + 2 H+ + O2 => 2 CO2 + 2 H2O + Protoporphyrinogen IX  (cytosol)
   Genes: k141_104_69 or k141_40_37

43. Protoporphyrinogen oxidase (aerobic), EC 1.3.3.4
   1.5 O2 + Protoporphyrinogen IX => 3 H2O + Protoporphyrin  (cytosol)
   Genes: k141_36_31

44. Ferrochelatase, EC 4.99.1.1
   Fe2+ + Protoporphyrin => 2 H+ + Protoheme  (cytosol)

45. Oxygen Independent coproporphyrinogen-III oxidase, EC 1.3.98.3, 1.3.99.22
   2 S-Adenosyl-L-methionine + Coproporphyrinogen III => 2 CO2 + 2 5'-Deoxyadenosine + 2 L-Methionine + Protoporphyrinogen IX  (cytosol)
   Genes: k141_104_69 or k141_40_37

46. 5'-deoxyadenosine nuclosidase
   5'-Deoxyadenosine + H2O => 5'-deoxyribose + Adenine  (cytosol)
   Genes: k141_209_108

47. O-Phospho-4-hydroxy-L-threonine:2-oxoglutarate aminotransferase, EC 2.6.1.52
   L-Glutamate + 2-Oxo-3-hydroxy-4-phosphobutanoate <=> 2-Oxoglutarate + O-Phospho-4-hydroxy-L-threonine  (cytosol)
   Genes: k141_164_67

48. 4-Hydroxy-L-threonine synthase, EC 4.2.3.1
   H2O + O-Phospho-4-hydroxy-L-threonine => 4-Hydroxy-L-threonine + Phosphate  (cytosol)
   Genes: k141_172_66

49. Biotin synthase (ala-L producing)
   L-Cysteine + Dethiobiotin <=> L-Alanine + Biotin + 2 H+  (cytosol)
   Genes: k141_4_38

50. Biotin synthase, EC 2.8.1.6
   Dethiobiotin + 2 Sulfur <=> Biotin + Hydrogen sulfide  (cytosol)
   Genes: k141_203_10 or k141_4_38

51. S-adenosylmethione:2-demethylmenaquinone methyltransferase
   2-Demethylmenaquinone 8 + S-Adenosyl-L-methionine => S-Adenosyl-L-homocysteine + H+ + Menaquinone 8  (cytosol)
   Genes: k141_188_51

52. L-aspartate oxidase
   L-Aspartate + Menaquinone 8 => H+ + Iminoaspartate + Menaquinol 8  (cytosol)
   Genes: k141_85_16

53. Quinolinate synthase, EC 2.5.1.72
   Dihydroxyacetone phosphate + Iminoaspartate => 2 H2O + Phosphate + Quinolinate  (cytosol)
   Genes: k141_85_17

54. Nicotinate-nucleotide diphosphorylase (carboxylating), EC 2.4.2.19
   2 H+ + 5-Phospho-alpha-D-ribose 1-diphosphate + Quinolinate => CO2 + Nicotinate D-ribonucleotide + Diphosphate  (cytosol)
   Genes: k141_85_15

55. 4-amino-2-methyl-5-phosphomethylpyrimidine synthetase
   5-amino-1-(5-phospho-D-ribosyl)imidazole + H2O + NAD+ => 4-Amino-2-methyl-5-phosphomethylpyrimidine + 2 Formate + 3 H+ + NADH  (cytosol)
   Genes: k141_105_9

56. Phosphomethylpyrimidine kinase, EC 2.7.4.7
   4-Amino-2-methyl-5-phosphomethylpyrimidine + ATP => 2-Methyl-4-amino-5-hydroxymethylpyrimidine diphosphate + ADP  (cytosol)
   Genes: k141_105_10 or k141_203_9 or k141_4_112

57. 2-Methyl-4-amino-5-hydroxymethylpyrimidine diphosphatase
   2-Methyl-4-amino-5-hydroxymethylpyrimidine diphosphate + H2O => 4-Amino-2-methyl-5-phosphomethylpyrimidine + H+ + Phosphate  (cytosol)
   Genes: k141_37_1 or k141_84_11

58. Aspartate 1-decarboxylase, EC 4.1.1.11, 4.1.1.15
   L-Aspartate + H+ => Beta-Alanine + CO2  (cytosol)
   Genes: k141_225_21

59. Pantothenate synthase, EC 6.3.2.1
   Beta-Alanine + ATP + (R)-Pantoate => AMP + H+ + (R)-Pantothenate + Diphosphate  (cytosol)
   Genes: k141_225_22

60. Pantothenate kinase, EC 2.7.1.33
   ATP + (R)-Pantothenate => D-4'-Phosphopantothenate + ADP + H+  (cytosol)
   Genes: k141_200_7

61. Phosphopantothenate-cysteine ligase, EC 6.3.2.5
   D-4'-Phosphopantothenate + CTP + L-Cysteine => N-((R)-4-Phosphopantothenoyl)-L-cysteine + CMP + H+ + Diphosphate  (cytosol)
   Genes: k141_196_24

62. Phosphopantothenoylcysteine decarboxylase, EC 4.1.1.36
   N-((R)-4-Phosphopantothenoyl)-L-cysteine + H+ => CO2 + Pantetheine 4'-phosphate  (cytosol)
   Genes: k141_196_24

63. Pantetheine-phosphate adenylyltransferase, EC 2.7.7.3
   ATP + H+ + Pantetheine 4'-phosphate => Dephospho-CoA + Diphosphate  (cytosol)
   Genes: k141_196_41

64. Dephospho-CoA kinase, EC 2.7.1.24
   ATP + Dephospho-CoA => ADP + CoA + H+  (cytosol)
   Genes: k141_85_7

65. L-aspartate oxidase
   L-Aspartate + Ubiquinone-8 => H+ + Iminoaspartate + Ubiquinol-8  (cytosol)
   Genes: k141_85_16

66. L-aspartate oxidase, EC 1.5.99
   L-Aspartate + Fumarate => H+ + Iminoaspartate + Succinate  (cytosol)
   Genes: k141_85_16

67. L-aspartate oxidase, EC 1.4.3.16
   L-Aspartate + O2 => Hydrogen peroxide + H+ + Iminoaspartate  (cytosol)
   Genes: k141_85_16

68. Biotin synthase, EC 2.8.1.6
   S-Adenosyl-L-methionine + Dethiobiotin + Sulfur => Biotin + 5'-Deoxyadenosine + H+ + L-Methionine  (cytosol)
   Genes: k141_4_38

69. Chorismate pyruvate lyase, EC 4.1.3.40
   Chorismate => 4-Hydroxybenzoate + Pyruvate  (cytosol)
   Genes: k141_46_47

70. 3,4-Dihydroxy-2-butanone-4-phosphate synthase, EC 4.1.99.12
   D-Ribulose 5-phosphate => 3,4-dihydroxy-2-butanone 4-phosphate + Formate  (cytosol)
   Genes: k141_154_7

71. Riboflavin synthase, EC 2.5.1.78, 2.5.1.9
   4-(1-D-Ribitylamino)-5-aminouracil + 3,4-dihydroxy-2-butanone 4-phosphate => 6,7-Dimethyl-8-(1-D-ribityl)lumazine + 2 H2O + Phosphate  (cytosol)
   Genes: k141_154_6 or k141_154_8 or (k141_154_6 and k141_154_8)

72. Riboflavin synthase, EC 2.5.1.9
   2 6,7-Dimethyl-8-(1-D-ribityl)lumazine => 4-(1-D-Ribitylamino)-5-aminouracil + Riboflavin C17H20N4O6  (cytosol)
   Genes: k141_154_6 or k141_154_8 or (k141_154_6 and k141_154_8)

73. Flavin reductase, EC 1.5.1.30, 1.5.1.41
   H+ + NADPH + Riboflavin C17H20N4O6 => NADP+ + Reduced riboflavin  (cytosol)
   Genes: k141_35_23

74. Riboflavin kinase, EC 2.7.1.26
   ATP + Riboflavin C17H20N4O6 => ADP + FMN C17H19N4O9P + H+  (cytosol)
   Genes: k141_154_27

75. FMN adenylyltransferase, EC 2.7.7.2
   ATP + FMN C17H19N4O9P + H+ => FAD + Diphosphate  (cytosol)
   Genes: k141_154_27

76. FMN reductase, EC 1.5.1.-, 1.5.1.36, 1.5.1.39, 1.5.1.41, 1.5.1.42
   FMN C17H19N4O9P + H+ + NADH => Reduced FMN + NAD+  (cytosol)
   Genes: k141_193_22 or k141_208_7 or k141_83_1

77. FMN reductase, EC 1.5.1.-, 1.5.1.38, 1.5.1.39
   FMN C17H19N4O9P + H+ + NADPH => Reduced FMN + NADP+  (cytosol)
   Genes: k141_177_88 or k141_193_18 or k141_193_22 or k141_208_7 or k141_35_23

78. DTBTST
   2 S-Adenosyl-L-methionine + Dethiobiotin + Sulfur => Biotin + 2 5'-Deoxyadenosine + 2 L-Methionine  (cytosol)
   Genes: k141_4_38

79. 1-Deoxy-D-xylulose kinase, EC 2.7.1
   ATP + 1-deoxy-D-xylulose => ADP + 1-deoxy-D-xylulose 5-phosphate + H+  (cytosol)
   Genes: k141_240_3

80. Erythrose 4-phosphate dehydrogenase, EC 1.2.1.72
   D-Erythrose 4-phosphate + H2O + NAD+ <=> 4-Phospho-D-erythronate + 2 H+ + NADH  (cytosol)
   Genes: k141_246_49

81. Erythronate 4-phosphate (4per) dehydrogenase, EC 1.1.1.290
   4-Phospho-D-erythronate + NAD+ <=> H+ + NADH + 2-Oxo-3-hydroxy-4-phosphobutanoate  (cytosol)
   Genes: k141_104_26 or k141_69_10

82. GDP diphosphokinase, EC 2.7.6.5
   ATP + GDP => AMP + H+ + Guanosine 3',5'-bis(diphosphate)  (cytosol)
   Genes: k141_215_40 or k141_40_34

83. Guanosine-3',5'-bis(diphosphate) 3'-diphosphatase, EC 3.1.7.2
   H2O + Guanosine 3',5'-bis(diphosphate) => GDP + Diphosphate  (cytosol)
   Genes: k141_164_82 or k141_214_2 or k141_215_40 or k141_40_34

84. Glutathione oxidoreductase, EC 1.8.1.7
   Oxidized glutathione + H+ + NADPH <=> 2 Reduced glutathione + NADP+  (cytosol)
   Genes: k141_155_15 or k141_188_92 or k141_4_47 or k141_84_18

85. Glutathione hydralase (periplasmic), EC 3.4.19.13
   Reduced glutathione + H2O => Cys Gly + L-Glutamate  (periplasm)

86. GTP cyclohydrolase I, EC 3.5.4.16
   GTP + H2O => 2-Amino-4-hydroxy-6-(erythro-1,2,3-trihydroxypropyl)dihydropteridine triphosphate + Formate + H+  (cytosol)
   Genes: k141_33_64

87. Dihydroneopterin triphosphate pyrophosphatase, EC 3.6.1.67
   2-Amino-4-hydroxy-6-(erythro-1,2,3-trihydroxypropyl)dihydropteridine triphosphate + H2O => Dihydroneopterin monophosphate + H+ + Diphosphate  (cytosol)
   Genes: k141_175_97 or k141_240_19 or k141_258_27 or k141_54_22 or k141_55_2 or k141_60_10

88. Dihydroneopterin monophosphate dephosphorylase, EC 3.6.1.-
   Dihydroneopterin monophosphate + H2O => Dihydroneopterin + Phosphate  (cytosol)
   Genes: k141_175_97 or k141_258_27 or k141_258_64 or k141_55_2 or k141_60_10

89. Dihydroneopterin aldolase reversible, EC 4.1.2.25
   Dihydroneopterin <=> 6-hydroxymethyl dihydropterin + Glycolaldehyde  (cytosol)
   Genes: k141_229_13

90. 6-hydroxymethyl-dihydropterin pyrophosphokinase, EC 2.7.6.3
   6-hydroxymethyl dihydropterin + ATP => 6-hydroxymethyl-dihydropterin pyrophosphate + AMP + H+  (cytosol)
   Genes: k141_93_45 or k141_93_46

91. GTP cyclohydrolase II (25drapp), EC 3.5.4.25
   GTP + 3 H2O => 2,5-Diamino-6-(ribosylamino)-4-(3H)-pyrimidinone 5'-phosphate + Formate + 2 H+ + Diphosphate  (cytosol)
   Genes: k141_154_7

92. Diaminohydroxyphosphoribosylaminopryrimidine deaminase (25drapp), EC 3.5.4.26
   2,5-Diamino-6-(ribosylamino)-4-(3H)-pyrimidinone 5'-phosphate + H2O + H+ => 5-Amino-6-(5'-phosphoribosylamino)uracil + Ammonium  (cytosol)
   Genes: k141_154_9

93. 5-amino-6-(5-phosphoribosylamino)uracil reductase, EC 1.1.1.193
   5-Amino-6-(5'-phosphoribosylamino)uracil + H+ + NADPH => 5-Amino-6-(5'-phosphoribitylamino)uracil + NADP+  (cytosol)
   Genes: k141_154_9

94. Pyrimidine phosphatase, EC 3.1.3.-, 3.1.3.104
   5-Amino-6-(5'-phosphoribitylamino)uracil + H2O => 4-(1-D-Ribitylamino)-5-aminouracil + Phosphate  (cytosol)
   Genes: k141_154_6 and k141_154_8

95. GTP diphosphokinase, EC 2.7.6.5
   ATP + GTP => AMP + Guanosine 3'-diphosphate 5'-triphosphate + H+  (cytosol)
   Genes: k141_215_40 or k141_40_34

96. Guanosine 3'-diphosphate 5'-triphosphate 3'-diphosphatase, EC 3.1.7.2
   Guanosine 3'-diphosphate 5'-triphosphate + H2O => GTP + Diphosphate  (cytosol)
   Genes: k141_164_82 or k141_40_34

97. Hydroxyethylthiazole kinase, EC 2.7.1.50
   4-Methyl-5-(2-hydroxyethyl)-thiazole + ATP => 4-Methyl-5-(2-phosphoethyl)-thiazole + ADP + H+  (cytosol)
   Genes: k141_105_7 or k141_105_8 or k141_106_10 or k141_133_20

98. Hydroxymethylpyrimidine kinase (ATP), EC 2.7.1.49
   4-Amino-5-hydroxymethyl-2-methylpyrimidine + ATP => 4-Amino-2-methyl-5-phosphomethylpyrimidine + ADP + H+  (cytosol)
   Genes: k141_105_10

99. Isochorismate synthase, EC 5.4.4.2
   Chorismate <=> Isochorismate  (cytosol)

100. Isochorismatase, EC 3.3.2.1
   H2O + Isochorismate => 2,3-Dihydro-2,3-dihydroxybenzoate + Pyruvate  (cytosol)
   Genes: k141_67_14

101. 2,3-dihydro-2,3-dihydroxybenzoate dehydrogenase, EC 1.3.1.28
   2,3-Dihydro-2,3-dihydroxybenzoate + NAD+ <=> 2,3-Dihydroxybenzoate + H+ + NADH  (cytosol)
   Genes: k141_103_53 or k141_153_29

102. L threonine kinase, EC 2.7.1.177
   ATP + L-Threonine => ADP + H+ + L-Threonine O-3-phosphate  (cytosol)
   Genes: k141_196_32

103. L threonine phosphate decarboxylase, EC 4.1.1.81
   H+ + L-Threonine O-3-phosphate => D-1-Aminopropan-2-ol O-phosphate + CO2  (cytosol)
   Genes: k141_172_41

104. 3-methyl-2-oxobutanoate hydroxymethyltransferase, EC 2.1.2.11
   3-Methyl-2-oxobutanoate + H2O + 5,10-Methylenetetrahydrofolate => 2-Dehydropantoate + 5,6,7,8-Tetrahydrofolate  (cytosol)
   Genes: k141_225_23

105. 2-dehydropantoate 2-reductase, EC 1.1.1.169
   2-Dehydropantoate + H+ + NADPH => NADP+ + (R)-Pantoate  (cytosol)
   Genes: k141_172_1 or k141_225_24 or k141_93_34

106. NAD diphosphatase, EC 3.6.1.22, 3.6.1.9
   H2O + NAD+ => AMP + 2 H+ + NMN  (cytosol)
   Genes: k141_189_29 or k141_35_29

107. Nicotinamide-nucleotide adenylyltransferase, EC 2.7.7.1, 2.7.7.18
   ATP + H+ + NMN => NAD+ + Diphosphate  (cytosol)
   Genes: k141_228_29 or k141_258_27

108. Nicotinamide-nucleotide amidase, EC 3.5.1.42
   H2O + NMN => Ammonium + Nicotinate D-ribonucleotide  (cytosol)
   Genes: k141_175_7

109. NAD kinase, EC 2.7.1.23
   ATP + NAD+ => ADP + H+ + NADP+  (cytosol)
   Genes: k141_40_124

110. NAD synthase (nh3), EC 6.3.1.5, 6.3.5.1
   ATP + Deamino-NAD+ + Ammonium => AMP + H+ + NAD+ + Diphosphate  (cytosol)
   Genes: k141_162_31 or (k141_162_31 and k141_175_88)

111. Nicotinamidase, EC 3.5.1.19
   H2O + Nicotinamide => Nicotinate + Ammonium  (cytosol)
   Genes: k141_258_29

112. Nicotinic acid mononucleotide pyrophosphorylase, EC 6.3.4.21
   ATP + H2O + Nicotinate + 5-Phospho-alpha-D-ribose 1-diphosphate => ADP + Nicotinate D-ribonucleotide + Phosphate + Diphosphate  (cytosol)
   Genes: k141_172_112

113. PDBL_3
   Dihydroxyacetone phosphate + L-Glutamine + D-Ribulose 5-phosphate => L-Glutamate + 3 H2O + H+ + Phosphate + Pyridoxal 5'-phosphate  (cytosol)
   Genes: k141_151_1 and k141_151_2

114. PDBL_4
   Dihydroxyacetone phosphate + L-Glutamine + Alpha-D-Ribose 5-phosphate => L-Glutamate + 3 H2O + H+ + Phosphate + Pyridoxal 5'-phosphate  (cytosol)
   Genes: k141_151_1 and k141_151_2

115. O-succinylbenzoate-CoA synthase, EC 4.2.1.113
   2-Succinyl-6-hydroxy-2,4-cyclohexadiene-1-carboxylate => H2O + O-Succinylbenzoate  (cytosol)

116. O-succinylbenzoate-CoA ligase, EC 6.2.1.26
   ATP + CoA + O-Succinylbenzoate => AMP + Diphosphate + O-Succinylbenzoyl-CoA  (cytosol)
   Genes: k141_258_50

117. Naphthoate synthase, EC 4.1.3.36
   O-Succinylbenzoyl-CoA => CoA + 1,4-Dihydroxy-2-naphthoate  (cytosol)
   Genes: k141_203_25

118. Tyrosine lyase, EC 4.1.99.19
   S-Adenosyl-L-methionine + NADPH + L-Tyrosine => P-Cresol + 5'-Deoxyadenosine + Dehydroglycine + H+ + L-Methionine + NADP+  (cytosol)
   Genes: k141_40_12

119. Pyridoxine 5-phosphate phosphatase, EC 3.1.3.74
   H2O + Pyridoxine 5'-phosphate => Phosphate + Pyridoxine  (cytosol)
   Genes: k141_240_20 or k141_33_23 or k141_37_1

120. Pyridoxine kinase, EC 2.7.1.35
   ATP + Pyridoxine => ADP + H+ + Pyridoxine 5'-phosphate  (cytosol)
   Genes: k141_4_112

Subsystem: Cofactor and Prosthetic Group Biosynthesis